One subsystem of Lactobacillus plantarum strain Nizo2494 (Tjmoutinho/Lactobacillus), a genome-scale metabolic model of Lactiplantibacillus plantarum: 22 reactions and 42 genes.
The model file names no subsystems; reactions are grouped by the subsystem or pathway that their identifiers have in BiGG, VMH, KEGG or MetaCyc, so a group may be only a fragment of its pathway.

1. ATP:oxaloacetate carboxy-lyase (transphosphorylating;phosphoenolpyruvate-forming), EC 4.1.1.49
   ATP + Oxaloacetate -> ADP + CO2 + Phosphoenolpyruvate  (cytosol)
   Genes: 1590_._205_._peg_._1723

2. ITP:oxaloacetate carboxy-lyase (adding ITP; phosphoenolpyruvate-forming), EC 4.1.1.32
   Oxaloacetate + ITP <-> CO2 + Phosphoenolpyruvate + IDP  (cytosol)
   Genes: 1590_._205_._peg_._178

3. ATP:pyruvate 2-O-phosphotransferase, EC 2.7.1.40
   ATP + Pyruvate <-> ADP + Phosphoenolpyruvate + H+  (cytosol)
   Genes: 1590_._205_._peg_._2364

4. 2-phospho-D-glycerate hydro-lyase (phosphoenolpyruvate-forming), EC 4.2.1.11
   2-Phospho-D-glycerate <-> H2O + Phosphoenolpyruvate  (cytosol)
   Genes: 1590_._205_._peg_._2343 or 1590_._205_._peg_._3110

5. Salicin 6-phosphate glucohydrolase, EC 3.2.1.86
   H2O + Salicin-6P -> beta-D-Glucose 6-phosphate + Saligenin  (cytosol)
   Genes: (1590_._205_._peg_._1884 or 1590_._205_._peg_._2425 or 1590_._205_._peg_._2426 or 1590_._205_._peg_._2679 or 1590_._205_._peg_._3217 or 1590_._205_._peg_._341 or 1590_._205_._peg_._575 or 1590_._205_._peg_._576 or 1590_._205_._peg_._579 or 1590_._205_._peg_._993) or (1590_._205_._peg_._1884 or 1590_._205_._peg_._2425 or 1590_._205_._peg_._2426 or 1590_._205_._peg_._2679 or 1590_._205_._peg_._3217 or 1590_._205_._peg_._341 or 1590_._205_._peg_._575 or 1590_._205_._peg_._576 or 1590_._205_._peg_._579 or 1590_._205_._peg_._993)

6. beta-D-Glucose 6-phosphate ketol-isomerase, EC 5.3.1.9
   beta-D-Glucose 6-phosphate <-> D-fructose-6-phosphate  (cytosol)
   Genes: 1590_._205_._peg_._448

7. ATP:beta-D-glucose 6-phosphotransferase, EC 2.7.1.1, 2.7.1.2
   ATP + beta-D-Glucose <-> ADP + H+ + beta-D-Glucose 6-phosphate  (cytosol)
   Genes: 1590_._205_._peg_._215

8. alpha-D-Glucose 6-phosphate ketol-isomerase, EC 5.1.3.15, 5.3.1.9
   D-glucose-6-phosphate <-> beta-D-Glucose 6-phosphate  (cytosol)
   Genes: 1590_._205_._peg_._448

9. D-Glyceraldehyde-3-phosphate:NAD+ oxidoreductase(phosphorylating), EC 1.2.1.12, 1.2.1.59
   NAD + Phosphate + Glyceraldehyde3-phosphate <-> NADH + H+ + 1,3-Bisphospho-D-glycerate  (cytosol)
   Genes: 1590_._205_._peg_._3107

10. ATP:3-phospho-D-glycerate 1-phosphotransferase, EC 2.7.2.3
   ATP + 3-Phosphoglycerate <-> ADP + 1,3-Bisphospho-D-glycerate  (cytosol)
   Genes: 1590_._205_._peg_._3108

11. GTP:oxaloacetate carboxy-lyase (adding GTP;phosphoenolpyruvate-forming), EC 4.1.1.32
   Oxaloacetate + GTP -> CO2 + GDP + Phosphoenolpyruvate  (cytosol)
   Genes: 1590_._205_._peg_._178

12. (S)-Lactate:NAD+ oxidoreductase, EC 1.1.1.27
   NAD + L-Lactate <-> NADH + Pyruvate + H+  (cytosol)
   Genes: (1590_._205_._peg_._1145 or 1590_._205_._peg_._1195 or 1590_._205_._peg_._2077 or 1590_._205_._peg_._2848 or 1590_._205_._peg_._526) or (1590_._205_._peg_._1145 or 1590_._205_._peg_._1195 or 1590_._205_._peg_._2077 or 1590_._205_._peg_._2848 or 1590_._205_._peg_._526)

13. pyruvate:thiamin diphosphate acetaldehydetransferase (decarboxylating), EC 1.2.4.1, 2.2.1.6, 4.1.1.1
   Pyruvate + TPP + H+ -> CO2 + 2-Hydroxyethyl-ThPP  (cytosol)
   Genes: 1590_._205_._peg_._2923 or (1590_._205_._peg_._914 and 1590_._205_._peg_._915)

14. 2-(alpha-Hydroxyethyl)thiamine diphosphate:lipoamide, EC 1.2.4.1
   Lipoamide + 2-Hydroxyethyl-ThPP <-> TPP + S-Acetyldihydrolipoamide  (cytosol)
   Genes: 1590_._205_._peg_._914 and 1590_._205_._peg_._915

15. acetyl-CoA:enzyme N6-(dihydrolipoyl)lysine S-acetyltransferase, EC 2.3.1.12
   Acetyl-CoA + Dihydrolipoamide <-> CoA + S-Acetyldihydrolipoamide  (cytosol)
   Genes: 1590_._205_._peg_._916

16. D-glyceraldehyde-3-phosphate aldose-ketose-isomerase, EC 5.3.1.1
   Glyceraldehyde3-phosphate <-> Glycerone-phosphate  (cytosol)
   Genes: 1590_._205_._peg_._3109

17. Arbutin 6-phosphate glucohydrolase, EC 3.2.1.86
   H2O + Arbutin-6P -> Quinol + beta-D-Glucose 6-phosphate  (cytosol)
   Genes: (1590_._205_._peg_._1884 or 1590_._205_._peg_._2425 or 1590_._205_._peg_._2426 or 1590_._205_._peg_._2679 or 1590_._205_._peg_._3217 or 1590_._205_._peg_._341 or 1590_._205_._peg_._575 or 1590_._205_._peg_._576 or 1590_._205_._peg_._579 or 1590_._205_._peg_._993) or (1590_._205_._peg_._1884 or 1590_._205_._peg_._2425 or 1590_._205_._peg_._2426 or 1590_._205_._peg_._2679 or 1590_._205_._peg_._3217 or 1590_._205_._peg_._341 or 1590_._205_._peg_._575 or 1590_._205_._peg_._576 or 1590_._205_._peg_._579 or 1590_._205_._peg_._993)

18. 2-Phospho-D-glycerate 2,3-phosphomutase, EC 5.4.2.1, 5.4.2.11, 5.4.2.12
   2-Phospho-D-glycerate <-> 3-Phosphoglycerate  (cytosol)
   Genes: 1590_._205_._peg_._1041 or 1590_._205_._peg_._2712

19. Ethanol:NAD+ oxidoreductase, EC 1.1.1.1, 1.1.1.71
   NAD + Ethanol <-> NADH + H+ + Acetaldehyde  (cytosol)
   Genes: (1590_._205_._peg_._1263 or 1590_._205_._peg_._133 or 1590_._205_._peg_._1762 or 1590_._205_._peg_._1848 or 1590_._205_._peg_._2008) or (1590_._205_._peg_._1263 or 1590_._205_._peg_._133 or 1590_._205_._peg_._1762 or 1590_._205_._peg_._1848 or 1590_._205_._peg_._2008)

20. Acetaldehyde:NAD+ oxidoreductase, EC 1.2.1.3, 1.2.1.5
   H2O + NAD + Acetaldehyde -> NADH + Acetate + 2 H+  (cytosol)
   Genes: 1590_._205_._peg_._1326

21. alpha-D-Glucose 1-phosphate 1,6-phosphomutase, EC 5.4.2.2, 5.4.2.5
   Glucose-1-phosphate <-> D-glucose-6-phosphate  (cytosol)
   Genes: 1590_._205_._peg_._3085 or (1590_._205_._peg_._1313 or 1590_._205_._peg_._1340)

22. D-glucose 1-epimerase, EC 5.1.3.3
   D-Glucose <-> beta-D-Glucose  (cytosol)
   Genes: 1590_._205_._peg_._3140 or 1590_._205_._peg_._597

Subsystem: Glycolysis / Gluconeogenesis